AGORA 1.03 Prevotella denticola DSM20614: Transport, extracellular
Organism: Prevotella denticola DSM20614
110 reactions and 23 genes.

1. meso-2,6-Diaminoheptanedioate transport via proton symport, reversible
   meso-2,6-Diaminoheptanedioate [extracellular space] + H+ [extracellular space] <-> meso-2,6-Diaminoheptanedioate [cytosol] + H+ [cytosol]

2. 2-Demethylmenaquinone 8 uptake via ABC transporter
   2-Demethylmenaquinone 8 [extracellular space] + ATP [cytosol] + H2O [cytosol] -> 2-Demethylmenaquinone 8 [cytosol] + ADP [cytosol] + H+ [cytosol] + phosphate [cytosol]

3. 2-Oxobutanoate transport via proton symport, reversible
   2-Oxobutanoate [extracellular space] + H+ [extracellular space] <-> 2-Oxobutanoate [cytosol] + H+ [cytosol]

4. 4-aminobenzoic acid transport via proton symport
   4-Aminobenzoate [extracellular space] + H+ [extracellular space] -> 4-Aminobenzoate [cytosol] + H+ [cytosol]

5. 4-Hydroxybenzoate transport via proton symport
   4-hydroxybenzoate [extracellular space] + H+ [extracellular space] <-> 4-hydroxybenzoate [cytosol] + H+ [cytosol]

6. Acetaldehyde Reversible Transport
   acetaldehyde [extracellular space] <-> acetaldehyde [cytosol]

7. Acetate Reversible Transport via Proton Symport
   acetate [extracellular space] + H+ [extracellular space] <-> acetate [cytosol] + H+ [cytosol]

8. adenine transport in via proton symport, reversible
   Adenine [extracellular space] + H+ [extracellular space] <-> Adenine [cytosol] + H+ [cytosol]

9. Adenosine Transport Cnt3
   Adenosine [extracellular space] + H+ [extracellular space] <-> Adenosine [cytosol] + H+ [cytosol]
   Genes: g.207238.CDS.95

10. Adenosylcobalamin transport via ABC system
   Adenosylcobalamin [extracellular space] + ATP [cytosol] + H2O [cytosol] -> Adenosylcobalamin [cytosol] + ADP [cytosol] + H+ [cytosol] + phosphate [cytosol]
   Genes: g.207238.CDS.1868 and unknown gene and g.207238.CDS.1736

11. L-Alanine Reversible Transport via Proton Symport
   L-alanine [extracellular space] + H+ [extracellular space] <-> L-alanine [cytosol] + H+ [cytosol]

12. AMP transport in via proton symport, irreversible
   AMP [extracellular space] + H+ [extracellular space] -> AMP [cytosol] + H+ [cytosol]

13. L arginine transport in via proton symport
   L-argininium(1+) [extracellular space] + H+ [extracellular space] -> L-argininium(1+) [cytosol] + H+ [cytosol]
   Genes: unknown gene

14. L-asparagine reversible transport via proton symport
   L-asparagine [extracellular space] + H+ [extracellular space] <-> L-asparagine [cytosol] + H+ [cytosol]

15. L-aspartate reversible transport via proton symport
   L-aspartate(1-) [extracellular space] + H+ [extracellular space] <-> L-aspartate(1-) [cytosol] + H+ [cytosol]

16. Calcium transport via proton antiport, irreversible
   calcium(2+) [extracellular space] + H+ [cytosol] -> calcium(2+) [cytosol] + H+ [extracellular space]
   Genes: unknown gene

17. Cob(1)alamin transport via ABC system, EC 3.6.3.33
   ATP [cytosol] + Cob(I)alamin [extracellular space] + H2O [cytosol] -> ADP [cytosol] + Cob(I)alamin [cytosol] + H+ [cytosol] + phosphate [cytosol]
   Genes: unknown gene and g.207238.CDS.1736 and unknown gene and g.207238.CDS.1868

18. Cob(II)alamin transport via ABC system
   ATP [cytosol] + Cob(II)alamin [extracellular space] + H2O [cytosol] -> ADP [cytosol] + Cob(II)alamin [cytosol] + H+ [cytosol] + phosphate [cytosol]
   Genes: g.207238.CDS.1868 and g.207238.CDS.1736 and unknown gene

19. cadmium transport out via ABC system, EC 3.6.3.3, 3.6.3.46
   ATP [cytosol] + Cadmium [cytosol] + H2O [cytosol] -> ADP [cytosol] + Cadmium [extracellular space] + H+ [cytosol] + phosphate [cytosol]
   Genes: g.207238.CDS.959 or g.207238.CDS.2121

20. cadmium transport out via antiport, reversible
   Cadmium [cytosol] + H+ [extracellular space] + potassium [extracellular space] <-> Cadmium [extracellular space] + H+ [cytosol] + potassium [cytosol]
   Genes: g.207238.CDS.19

21. potassium transport via uniport reversible (facilitated diffusion)
   potassium [extracellular space] <-> potassium [cytosol]
   Genes: g.207238.CDS.550

22. potassium proton antiporter irreversible
   H+ [extracellular space] + potassium [cytosol] -> H+ [cytosol] + potassium [extracellular space]
   Genes: g.207238.CDS.2472 or g.207238.CDS.2692

23. Zinc transport out via antiport
   H+ [extracellular space] + potassium [extracellular space] + Zinc [cytosol] <-> H+ [cytosol] + potassium [cytosol] + Zinc [extracellular space]
   Genes: g.207238.CDS.19

24. Cys-Gly Transport in via Proton Symport
   L-cysteinylglycine [extracellular space] + 2 H+ [extracellular space] -> L-cysteinylglycine [cytosol] + 2 H+ [cytosol]

25. chorismate transport in/out via proton symport
   chorismate [extracellular space] + H+ [extracellular space] <-> chorismate [cytosol] + H+ [cytosol]

26. Chitobiose transport via ABC system
   ATP [cytosol] + N,N-diacetylchitobiose [extracellular space] + H2O [cytosol] -> ADP [cytosol] + N,N-diacetylchitobiose [cytosol] + H+ [cytosol] + phosphate [cytosol]

27. CO2 Transporter via Diffusion
   CO2 [extracellular space] <-> CO2 [cytosol]
   Genes: unknown gene

28. chromate transport out via proton antiport
   chromate [cytosol] + H+ [extracellular space] <-> chromate [extracellular space] + H+ [cytosol]
   Genes: g.207238.CDS.2624 or g.207238.CDS.1997

29. cytosine transport inout via proton symporter
   cytosine [extracellular space] + H+ [extracellular space] <-> cytosine [cytosol] + H+ [cytosol]

30. Cytidine Transport in via Proton Symport, Reversible
   Cytidine [extracellular space] + H+ [extracellular space] <-> Cytidine [cytosol] + H+ [cytosol]
   Genes: g.207238.CDS.95

31. Cobalt transport via ABC system
   ATP [cytosol] + Co2+ [extracellular space] + H2O [cytosol] -> ADP [cytosol] + Co2+ [cytosol] + H+ [cytosol] + phosphate [cytosol]

32. deoxyadenosine transport in via proton symport reversible
   2-deoxyadenosine [extracellular space] + H+ [extracellular space] <-> 2-deoxyadenosine [cytosol] + H+ [cytosol]
   Genes: g.207238.CDS.95 and unknown gene

33. deoxycytidine transport in via proton symport reversible
   Deoxycytidine [extracellular space] + H+ [extracellular space] <-> Deoxycytidine [cytosol] + H+ [cytosol]
   Genes: g.207238.CDS.95

34. deoxyguanosine transport in via proton symport
   Deoxyguanosine [extracellular space] + H+ [extracellular space] -> Deoxyguanosine [cytosol] + H+ [cytosol]
   Genes: g.207238.CDS.95

35. deoxyinosine transport in via proton symport
   Deoxyinosine [extracellular space] + H+ [extracellular space] -> Deoxyinosine [cytosol] + H+ [cytosol]
   Genes: g.207238.CDS.95

36. deoxyuridine transport in via proton symport
   Deoxyuridine [extracellular space] + H+ [extracellular space] -> Deoxyuridine [cytosol] + H+ [cytosol]
   Genes: g.207238.CDS.95

37. D-Lactate Transport via Proton Symport
   H+ [extracellular space] + (R)-lactate [extracellular space] <-> H+ [cytosol] + (R)-lactate [cytosol]

38. iron (II) transport via ABC system
   ATP [cytosol] + Fe2+ [extracellular space] + H2O [cytosol] -> ADP [cytosol] + Fe2+ [cytosol] + H+ [cytosol] + phosphate [cytosol]
   Genes: g.207238.CDS.1619

39. Fe2 NAD oxidoreductase
   2 Fe2+ + H+ + NAD+ <-> 2 Fe3+ + NADH  (cytosol)
   Genes: g.207238.CDS.1979

40. iron (III) transport via ABC system, EC 3.6.3.30
   ATP [cytosol] + Fe3+ [extracellular space] + H2O [cytosol] -> ADP [cytosol] + Fe3+ [cytosol] + H+ [cytosol] + phosphate [cytosol]
   Genes: unknown gene

41. Folate transport via ECF transporter
   ATP [cytosol] + Folate [extracellular space] + H2O [cytosol] -> ADP [cytosol] + Folate [cytosol] + H+ [cytosol] + phosphate [cytosol]

42. formate transport in via proton symport
   Formate [extracellular space] + H+ [extracellular space] <-> Formate [cytosol] + H+ [cytosol]

43. D-fructose transport in via proton symport reversible
   D-Fructose [extracellular space] + H+ [extracellular space] <-> D-Fructose [cytosol] + H+ [cytosol]

44. Glycoaldehydye reversible transport
   glycolaldehyde [extracellular space] <-> glycolaldehyde [cytosol]

45. D-glucose transport via ABC system, EC 3.6.3.17
   ATP [cytosol] + D-glucose [extracellular space] + H2O [cytosol] -> ADP [cytosol] + D-glucose [cytosol] + H+ [cytosol] + phosphate [cytosol]

46. L-glutamine reversible transport via proton symport
   L-glutamine [extracellular space] + H+ [extracellular space] <-> L-glutamine [cytosol] + H+ [cytosol]

47. Glycerol Transport via Channel
   Glycerol [cytosol] <-> Glycerol [extracellular space]
   Genes: g.207238.CDS.1047

48. Guanosine Transport in via Proton Symport Reversible
   Guanosine [extracellular space] + H+ [extracellular space] <-> Guanosine [cytosol] + H+ [cytosol]
   Genes: g.207238.CDS.95

49. oxidized glutathione irreversible uniport
   Oxidized glutathione [extracellular space] -> Oxidized glutathione [cytosol]
   Genes: unknown gene

50. Transport of Guanine
   Guanine [extracellular space] <-> Guanine [cytosol]

51. guanine transport in via proton symport
   Guanine [extracellular space] + H+ [extracellular space] -> Guanine [cytosol] + H+ [cytosol]

52. H2O Transport via Diffusion
   H2O [extracellular space] <-> H2O [cytosol]
   Genes: unknown gene

53. h2s transport (diffusion)
   Hydrogen sulfide [extracellular space] <-> Hydrogen sulfide [cytosol]

54. Heme transport via ABC system, EC 3.6.3.41
   ATP [cytosol] + H2O [cytosol] + Protoheme [extracellular space] -> ADP [cytosol] + H+ [cytosol] + Protoheme [cytosol] + phosphate [cytosol]
   Genes: unknown gene

55. Mercury (Hg+2) ABC transporter
   ATP [cytosol] + H2O [cytosol] + Hg2+ [cytosol] -> ADP [cytosol] + H+ [cytosol] + Hg2+ [extracellular space] + phosphate [cytosol]
   Genes: g.207238.CDS.2121 or g.207238.CDS.959

56. L-histidine transport via ABC system, EC 3.6.3.21
   ATP [cytosol] + H2O [cytosol] + L-histidine [extracellular space] -> ADP [cytosol] + H+ [cytosol] + L-histidine [cytosol] + phosphate [cytosol]
   Genes: unknown gene

57. Hypoxanthine transport irreversible
   Hypoxanthine [extracellular space] -> Hypoxanthine [cytosol]
   Genes: g.207238.CDS.1995

58. L-isoleucine reversible transport via proton symport
   H+ [extracellular space] + L-isoleucine [extracellular space] <-> H+ [cytosol] + L-isoleucine [cytosol]
   Genes: unknown gene

59. Inosine Transport in via Proton Symport, Reversible
   H+ [extracellular space] + Inosine [extracellular space] <-> H+ [cytosol] + Inosine [cytosol]
   Genes: g.207238.CDS.95

60. Inulin import through ABC transport system
   ATP [cytosol] + H2O [cytosol] + Chicory inulin, 30 monosaccharide units (29 fru, 1 glc) on average [extracellular space] -> ADP [cytosol] + H+ [cytosol] + Chicory inulin, 30 monosaccharide units (29 fru, 1 glc) on average [cytosol] + phosphate [cytosol]

61. Isobutyrate transport via proton symport
   H+ [extracellular space] + Isobutyrate, 2-Methylpropanoate [extracellular space] <-> H+ [cytosol] + Isobutyrate, 2-Methylpropanoate [cytosol]

62. Isocaproate transport via proton symport
   H+ [extracellular space] + Isocaproate [extracellular space] <-> H+ [cytosol] + Isocaproate [cytosol]

63. Isovalerate transport via proton symport
   H+ [extracellular space] + Isovalerate, 3-Methylbutanoate [extracellular space] <-> H+ [cytosol] + Isovalerate, 3-Methylbutanoate [cytosol]

64. lactose transport via ABC system (import)
   ATP [cytosol] + H2O [cytosol] + Lactose [extracellular space] -> ADP [cytosol] + H+ [cytosol] + Lactose [cytosol] + phosphate [cytosol]

65. L-leucine reversible transport via proton symport
   H+ [extracellular space] + L-leucine [extracellular space] <-> H+ [cytosol] + L-leucine [cytosol]

66. L-lysine transport out via proton antiport reversible
   H+ [extracellular space] + L-lysinium(1+) [cytosol] <-> H+ [cytosol] + L-lysinium(1+) [extracellular space]
   Genes: g.207238.CDS.1352 or g.207238.CDS.1719

67. maltose transport via ABC system, EC 3.6.3.19
   ATP [cytosol] + H2O [cytosol] + Maltose [extracellular space] -> ADP [cytosol] + H+ [cytosol] + Maltose [cytosol] + phosphate [cytosol]

68. mannose transport via ABC transporter
   ATP [cytosol] + H2O [cytosol] + D-Mannose [extracellular space] -> ADP [cytosol] + H+ [cytosol] + D-Mannose [cytosol] + phosphate [cytosol]

69. L-methionine-S-oxide reductase, reversible
   L-Methionine Sulfoxide + Reduced thioredoxin <-> H2O + L-methionine + Oxidized thioredoxin  (cytosol)
   Genes: g.207238.CDS.609

70. L-methionine reversible transport via proton symport
   H+ [extracellular space] + L-methionine [extracellular space] <-> H+ [cytosol] + L-methionine [cytosol]

71. magnesium transport via ABC system, EC 3.6.3.2
   ATP [cytosol] + H2O [cytosol] + magnesium [extracellular space] -> ADP [cytosol] + H+ [cytosol] + magnesium [cytosol] + phosphate [cytosol]
   Genes: unknown gene

72. Menaquinone Secretion/ Uptake (Menaquinone 8)
   Menaquinone 8 [cytosol] <-> Menaquinone 8 [extracellular space]

73. manganese transport in via proton symport
   H+ [extracellular space] + Mn2+ [extracellular space] -> H+ [cytosol] + Mn2+ [cytosol]
   Genes: g.207238.CDS.733

74. Nitrous oxide transport, diffusion
   Nitrous oxide [extracellular space] <-> Nitrous oxide [cytosol]

75. Nitrogen transport, diffusion
   Nitrogen [extracellular space] <-> Nitrogen [cytosol]

76. Nicotinic acid transport by proton symport reversible
   H+ [cytosol] + Nicotinate [cytosol] <-> H+ [extracellular space] + Nicotinate [extracellular space]

77. Sodium Proton Antiporter (H:Na Is 1:1)
   H+ [extracellular space] + Sodium [cytosol] <-> H+ [cytosol] + Sodium [extracellular space]
   Genes: g.207238.CDS.2148 or (g.207238.CDS.2148 and unknown gene)

78. Transport of Ammonium ion
   Ammonium [extracellular space] <-> Ammonium [cytosol]

79. O2 Transport (Diffusion)
   O2 [extracellular space] <-> O2 [cytosol]
   Genes: unknown gene

80. Fatty Acid Transport via Diffusion
   octadecenoate (n-C18:1) [extracellular space] <-> octadecenoate (n-C18:1) [cytosol]

81. orntithine reversible transport in via proton symport
   H+ [extracellular space] + Ornithine [extracellular space] <-> H+ [cytosol] + Ornithine [cytosol]

82. Lead (Pb+2) ABC transporter
   ATP [cytosol] + H2O [cytosol] + Lead [cytosol] -> ADP [cytosol] + H+ [cytosol] + Lead [extracellular space] + phosphate [cytosol]
   Genes: g.207238.CDS.959 or g.207238.CDS.2121

83. L-phenylalanine reversible transport via proton symport
   H+ [extracellular space] + L-phenylalanine [extracellular space] <-> H+ [cytosol] + L-phenylalanine [cytosol]

84. phosphate transport via ABC system, EC 3.6.3.27
   ATP [cytosol] + H2O [cytosol] + phosphate [extracellular space] -> ADP [cytosol] + H+ [cytosol] + 2 phosphate [cytosol]

85. PIt7ir
   3 Sodium [extracellular space] + phosphate [extracellular space] -> 3 Sodium [cytosol] + phosphate [cytosol]
   Genes: g.207238.CDS.1205

86. Pantothenate transport via ECF transporter
   ATP [cytosol] + H2O [cytosol] + (R)-Pantothenate [extracellular space] -> ADP [cytosol] + H+ [cytosol] + phosphate [cytosol] + (R)-Pantothenate [cytosol]

87. propionate transporter, irreversible
   propionate [cytosol] -> propionate [extracellular space]

88. L-proline transport via ABC system
   ATP [cytosol] + H2O [cytosol] + L-proline [extracellular space] -> ADP [cytosol] + H+ [cytosol] + phosphate [cytosol] + L-proline [cytosol]
   Genes: unknown gene

89. Pyridoxamine transport via ECF transporter
   ATP [cytosol] + H2O [cytosol] + Pyridoxamine [extracellular space] -> ADP [cytosol] + H+ [cytosol] + phosphate [cytosol] + Pyridoxamine [cytosol]

90. Pyridoxine transport via ECF transporter
   ATP [cytosol] + H2O [cytosol] + Pyridoxine [extracellular space] -> ADP [cytosol] + H+ [cytosol] + phosphate [cytosol] + Pyridoxine [cytosol]

91. Pyridoxal transport via ECF transporter
   ATP [cytosol] + H2O [cytosol] + Pyridoxal [extracellular space] -> ADP [cytosol] + H+ [cytosol] + phosphate [cytosol] + Pyridoxal [cytosol]

92. Ubiquinone-8 uptake via ABC transporter
   ATP [cytosol] + H2O [cytosol] + Ubiquinone-8 [extracellular space] -> ADP [cytosol] + H+ [cytosol] + phosphate [cytosol] + Ubiquinone-8 [cytosol]

93. raffinose transport via ABC system (import)
   ATP [cytosol] + H2O [cytosol] + Raffinose [extracellular space] -> ADP [cytosol] + H+ [cytosol] + phosphate [cytosol] + Raffinose [cytosol]

94. L-serine reversible transport via proton symport
   H+ [extracellular space] + L-serine [extracellular space] <-> H+ [cytosol] + L-serine [cytosol]

95. Siroheme transport via ABC system
   ATP [cytosol] + H2O [cytosol] + Siroheme [extracellular space] -> ADP [cytosol] + H+ [cytosol] + phosphate [cytosol] + Siroheme [cytosol]

96. sulfate transport in via proton symport
   H+ [extracellular space] + sulfate [extracellular space] <-> H+ [cytosol] + sulfate [cytosol]
   Genes: unknown gene

97. spermidine transport via ABC system, EC 3.6.3.31
   ATP [cytosol] + H2O [cytosol] + Spermidine [extracellular space] -> ADP [cytosol] + H+ [cytosol] + phosphate [cytosol] + Spermidine [cytosol]
   Genes: unknown gene

98. succinate transport via proton symport
   H+ [extracellular space] + Succinate [extracellular space] <-> H+ [cytosol] + Succinate [cytosol]

99. sucrose transport in via proton symport
   H+ [extracellular space] + Sucrose [extracellular space] -> H+ [cytosol] + Sucrose [cytosol]

100. Thymidine Transport in via Proton Symport Reversible
   H+ [extracellular space] + Thymidine [extracellular space] <-> H+ [cytosol] + Thymidine [cytosol]
   Genes: g.207238.CDS.95

101. Thiamine Transport in via Proton Antiport
   H+ [cytosol] + Thiamin [extracellular space] <-> H+ [extracellular space] + Thiamin [cytosol]
   Genes: unknown gene

102. L-threonine reversible transport via proton symport
   H+ [extracellular space] + L-threonine [extracellular space] <-> H+ [cytosol] + L-threonine [cytosol]

103. L-tryptophan reversible transport via proton symport
   H+ [extracellular space] + L-tryptophan [extracellular space] <-> H+ [cytosol] + L-tryptophan [cytosol]
   Genes: unknown gene

104. thiosulfate transport via ABC system, EC 3.6.3.25
   ATP [cytosol] + H2O [cytosol] + thiosulfate(2-) [extracellular space] -> ADP [cytosol] + H+ [cytosol] + phosphate [cytosol] + thiosulfate(2-) [cytosol]
   Genes: unknown gene

105. uracil transport in via proton symport
   H+ [extracellular space] + uracil [extracellular space] -> H+ [cytosol] + uracil [cytosol]
   Genes: g.207238.CDS.1678

106. Uridine Transport in via Proton Symport Reversible
   H+ [extracellular space] + Uridine [extracellular space] <-> H+ [cytosol] + Uridine [cytosol]
   Genes: g.207238.CDS.95

107. L-valine reversible transport via proton symport
   H+ [extracellular space] + L-valine [extracellular space] <-> H+ [cytosol] + L-valine [cytosol]
   Genes: unknown gene

108. Major Facilitator(MFS) TCDB:2.A.1.14.6
   Chloride [extracellular space] <-> Chloride [cytosol]
   Genes: g.207238.CDS.1359

109. Copper transport via ABC system, EC 3.6.3.4
   ATP [cytosol] + Cu2+ [extracellular space] + H2O [cytosol] -> ADP [cytosol] + Cu2+ [cytosol] + H+ [cytosol] + phosphate [cytosol]
   Genes: g.207238.CDS.959 or g.207238.CDS.2121

110. Copper export via ATPase, EC 3.6.3, 3.6.3.4
   ATP [cytosol] + Cu2+ [cytosol] + H2O [cytosol] -> ADP [cytosol] + Cu2+ [extracellular space] + H+ [cytosol] + phosphate [cytosol]
   Genes: g.207238.CDS.959 or g.207238.CDS.2121

Genes: g.207238.CDS.95, g.207238.CDS.1868, g.207238.CDS.1736, g.207238.CDS.959, g.207238.CDS.2121, g.207238.CDS.19, g.207238.CDS.2624, g.207238.CDS.1997, g.207238.CDS.1979, g.207238.CDS.1619, g.207238.CDS.1047, g.207238.CDS.1995, g.207238.CDS.550, g.207238.CDS.2472, g.207238.CDS.2692, g.207238.CDS.1352, g.207238.CDS.1719, g.207238.CDS.609, g.207238.CDS.733, g.207238.CDS.2148, g.207238.CDS.1205, g.207238.CDS.1678, g.207238.CDS.1359